Pelagibacter ubique HTCC1062 SEED model (ModelSEED/ProjectNotebooks): genome-scale metabolic model of Candidatus Pelagibacter ubique HTCC1062
File Pelagibacter ubique HTCC1062.xml in the GitHub repository ModelSEED/ProjectNotebooks.

The model has 820 reactions, 882 metabolites and 514 genes. Metabolites by compartment: cytosol 811, extracellular 71.

Subsystems (reactions, genes):
- Reactions with no subsystem: 411, 267
- Exchange and demand reactions: 36, 0
- Fatty Acid Biosynthesis FASII: 32, 13
- Methionine Biosynthesis: 17, 15
- pyrimidine conversions: 14, 7
- TCA Cycle: 14, 14
- Folate Biosynthesis: 13, 12
- Branched-Chain Amino Acid Biosynthesis: 13, 10
- De Novo Purine Biosynthesis: 11, 13
- KDO2-Lipid A biosynthesis: 11, 10
- Arginine Biosynthesis: 9, 8
- Tryptophan synthesis: 9, 8
- Purine conversions: 9, 8
- Mevalonate Branch of Isoprenoid Biosynthesis: 9, 6
- Coenzyme A Biosynthesis: 9, 7
- Histidine Biosynthesis: 8, 9
- n-Phenylalkanoic acid degradation: 8, 2
- Riboflavin, FMN and FAD metabolism: 8, 5
- Common Pathway For Synthesis of Aromatic Compounds (DAHP synthase to chorismate): 7, 7
- Heme and Siroheme Biosynthesis: 7, 6
- Ubiquinone Biosynthesis: 6, 6
- Methylcitrate cycle: 6, 5
- Polyamine Metabolism: 6, 4
- Lysine Biosynthesis DAP Pathway: 6, 6
- Glycolysis and Gluconeogenesis: 5, 5
- Pterin biosynthesis: 5, 2
- Pyridoxin (Vitamin B6) Biosynthesis: 5, 4
- NAD and NADP cofactor biosynthesis global: 5, 5
- Phenylalanine and Tyrosine Branches from Chorismate: 5, 2
- Pentose phosphate pathway: 4, 5
- Isoleucine degradation: 4, 4
- Threonine and Homoserine Biosynthesis: 4, 5
- Methylglyoxal Metabolism: 4, 4
- Proline Synthesis: 4, 3
- Formaldehyde assimilation: Ribulose monophosphate pathway: 4, 3
- MLST: 4, 3
- Thiamin biosynthesis: 4, 3
- Inositol catabolism: 3, 2
- Acetyl-CoA fermentation to Butyrate: 3, 3
- Sialic Acid Metabolism: 3, 3
- Pyruvate metabolism II: acetyl-CoA, acetogenesis from pyruvate: 3, 6
- Valine degradation: 3, 4
- Isoprenoid Biosynthesis: 3, 2
- Glycine cleavage system: 3, 4
- Glutamine, Glutamate, Aspartate and Asparagine Biosynthesis: 3, 6
- Carotenoids: 2, 2
- Inorganic Sulfur Assimilation: 2, 3
- LOS core oligosaccharide biosynthesis: 2, 2
- Pyruvate metabolism I: anaplerotic reactions, PEP: 2, 2
- Mannose Metabolism: 2, 2
- Fermentations: Mixed acid: 2, 3
- Biotin biosynthesis: 2, 2
- Choline and Betaine Uptake and Betaine Biosynthesis: 2, 1
- Glycerol and Glycerol-3-phosphate Uptake and Utilization: 2, 1
- Glutathione synthesis: 2, 2
- Glycerolipid and Glycerophospholipid Metabolism in Bacteria: 2, 6
- dTDP-rhamnose synthesis: 2, 2
- Threonine degradation: 1, 1
- Teichoic and lipoteichoic acids biosynthesis: 1, 1
- Chitin and N-acetylglucosamine utilization: 1, 1
- Alanine biosynthesis: 1, 1
- Methicillin resistance in Staphylococci: 1, 1
- D-ribose utilization: 1, 1
- Nudix proteins (nucleoside triphosphate hydrolases): 1, 1
- Butanol Biosynthesis: 1, 2
- Serine Biosynthesis: 1, 2
- N-linked Glycosylation in Bacteria: 1, 5
- Protein Acetylation and Deacetylation in Bacteria: 1, 1
- Di-Inositol-Phosphate biosynthesis: 1, 1
- Sucrose Metabolism: 1, 1
- Pyruvate Alanine Serine Interconversions: 1, 1
- Leucine Degradation and HMG-CoA Metabolism: 1, 1
- Phenylalanine synthesis: 1, 2
- Catechol branch of beta-ketoadipate pathway: 1, 1
- One-carbon metabolism by tetrahydropterines: 1, 1
- D-Galacturonate Utilization: 1, 1
- Sucrose utilization: 1, 1
- Calvin-Benson cycle: 1, 1
- Coenzyme B12 biosynthesis: 1, 2
- Serine-glyoxylate cycle: 1, 2
- Propanediol utilization: 1, 1
- Glyoxylate bypass: 1, 1
- Menaquinone and Phylloquinone Biosynthesis: 1, 1
- Lipid A-Ara4N pathway ( Polymyxin resistance ): 1, 1
- Respiratory dehydrogenases 1: 1, 1
- tRNA processing: 1, 3
- Glu-tRNA(Gln) transamidation: 1, 1
- Glycolate, glyoxylate interconversions: 1, 2
- D-galactarate, D-glucarate and D-glycerate catabolism: 1, 2
- Terminal cytochrome C oxidases: 1, 3
- Chorismate Synthesis: 1, 1
- tRNA modification Archaea Henri: 1, 1
- Glyoxylate Synthesis: 1, 1

Biomass reaction Biomass: 40 H2O + 40 ATP + 3.87327e-06 NAD + 3.46033e-06 NADP + 3.35616e-06 CoA + 1.45688e-05 PPi + 3.27472e-06 FAD + 1.04232e-05 Pyridoxal phosphate + 6.42632e-06 S-Adenosyl-L-methionine + 7.4107e-06 AMP + 4.662e-05 Mn2+ + 5.81429e-06 GDP + 3.94477e-05 Zn2+ + 4.93097e-06 GTP + 8.37942e-06 GSH + 7.96305e-06 CMP + 2.67094e-05 Sulfate + 5.34188e-06 CTP + 6.06171e-06 TPP + 4.07e-05 Cu2+ + 6.41026e-05 Ca2+ + 5.78804e-06 Tetrahydrofolate + 6.39427e-06 CDP + 7.32601e-05 Cl- + 2.849e-05 Putrescine + 7.08316e-06 GMP + 4.34594e-05 Co2+ + 5.44395e-06 10-Formyltetrahydrofolate + 6.57462e-05 K+ + 6.81942e-06 Riboflavin + 0.000106838 Mg + 1.7325e-05 Spermidine + 5.61073e-06 5-Methyltetrahydrofolate + 6.76407e-05 Bactoprenyl diphosphate + 4.57875e-05 Fe2+ + 4.57875e-05 fe3 + 0.025 DNA + 0.05 mRNA + 0.5 Protein + 7.18236e-06 ACP + 1.49844e-05 core oligosaccharide lipid A + 1.67336e-05 phosphatidylethanolamine dioctadecanoyl + 1.60875e-05 Phosphatidylglycerol dioctadecanoyl + 3.53182e-06 Ubiquinone-8 + 3.15338e-05 Peptidoglycan polymer (n subunits) + 1.73853e-05 Diisoheptadecanoylphosphatidylethanolamine + 1.73853e-05 Dianteisoheptadecanoylphosphatidylethanolamine + 1.66889e-05 Diisoheptadecanoylphosphatidylglycerol + 1.66889e-05 Dianteisoheptadecanoylphosphatidylglycerol => 40 ADP + 40 Phosphate + 40 H+ + Biomass + 7.18236e-06 apo-ACP + 3.15338e-05 Peptidoglycan polymer (n-1 subunits)